Mycoplasma_genitalium_G-37_SEED_model (yw595/SEED): Reactions with no subsystem
Organism: Mycoplasmoides genitalium
36 reactions and 80 genes.

reaction | equation | compartment | EC | gene rule | PMID
rxn10052_2: adenylate kinase (Inorganic triphosphate) | AMP + H+ + Triphosphate ⇌ ADP + PPi | cytosol | 2.7.4.3 | peg.174 | -
rxn12633_2: aminopeptidase | H2O + ala-L-asp-L ⇌ L-Alanine + L-Aspartate | cytosol | 3.4.13.18 | unknown gene | -
rxn12636_2: aminopeptidase | H2O + H+ + met-L-ala-L ⇌ L-Alanine + L-Methionine | cytosol | - | unknown gene | -
rxn12639_2: aminopeptidase | H2O + Ala-Gln ⇌ L-Alanine + L-Glutamine | cytosol | 3.4.13.18 | unknown gene | -
rxn12640_2: aminopeptidase | H2O + ala-L-glu-L ⇌ L-Glutamate + L-Alanine | cytosol | - | unknown gene | -
rxn12634_2: aminopeptidase | H2O + gly-glu-L ⇌ L-Glutamate + Glycine | cytosol | - | unknown gene | -
rxn12635_2: aminopeptidase | H2O + Gly-Met ⇌ Glycine + L-Methionine | cytosol | 3.4.13.18 | unknown gene | -
rxn12637_2: aminopeptidase | H2O + gly-asp-L ⇌ Glycine + L-Aspartate | cytosol | 3.4.13.18 | unknown gene | -
rxn12641_2: aminopeptidase | H2O + L-alanylglycine ⇌ Glycine + L-Alanine | cytosol | 3.4.13.18 | unknown gene | -
rxn12645_2: aminopeptidase | H2O + gly-asn-L ⇌ Glycine + L-Asparagine | cytosol | - | unknown gene | -
rxn12646_2: aminopeptidase | H2O + Gly-Gln ⇌ Glycine + L-Glutamine | cytosol | 3.4.13.18 | unknown gene | -
rxn12661_2: glutamine-N5 methyltransferase | S-Adenosyl-L-methionine + L-Glutamine → S-Adenosyl-homocysteine + H+ + N5-Methyl-L-glutamine | cytosol | - | peg.266 | -
rxn12662_2: glutamyl-tRNA(Gln) amidotransferase | H2O + ATP + L-Glutamine + L-Glutamyl-tRNA-Glu → ADP + Phosphate + L-Glutamate + H+ + Gln-tRNA(Gln) | cytosol | - | peg.100 and peg.101 and peg.102 | -
rxn12833_2: Biomass | 5.714 H2O + 9.857 ATP + 0.0162 NAD + 0.0009 NADP + 0.000576 CoA + 0.011843 NH3 + 0.000223 FAD + 0.000223 Pyridoxal phosphate + 0.000223 S-Adenosyl-L-methionine + 0.003158 Mn2+ + 0.003158 Zn2+ + 0.0622 GTP + 0.003948 Sulfate + 0.0384 CTP + 0.000223 TPP + 0.003158 Cu2+ + 0.0415 UTP + 0.0032 Ca2+ + 0.000223 Tetrahydrofolate + 0.004737 Cl- + 0.023 dATP + 0.035 Putrescine + 0.000223 5-10-Methylenetetrahydrofolate + 0.003158 Co2+ + 0.0004 10-Formyltetrahydrofolate + 0.7063 K+ + 0.000223 Riboflavin + 0.0174 dGTP + 0.003158 Ni2+ + 0.1017 Mg_Mg + 0.007 Spermidine + 0.0174 dCTP + 0.0229 TTP + 0.007106 Fe2+ + 0.0034 fe3 + 0.0003 mql7 + 0.0002 t12dg_BS + 0.0005 tcam + 0.003158 Molybdate + 0.2669 L-Alanyl-tRNA + 0.3464 L-Leucyl-tRNA + 0.193 L-Arginyl-tRNA + 0.2603 Gln-tRNA(Gln) + 0.4083 Glycyl-tRNA(Gly) + 0.1133 L-Methionyl-tRNA + 0.2162 L-Seryl-tRNA(Ser) + 0.3067 L-Valyl-tRNA(Val) + 0.1606 L-Prolyl-tRNA(Pro) + 0.1108 L-Tyrosyl-tRNA(Tyr) + 0.148 L-Aspartyl-tRNA(Asp) + 0.2604 L-Glutamyl-tRNA-Glu + 0.0817 L-Histidyl-tRNA(His) + 0.1863 L-Threonyl-tRNA(Thr) + 0.0567 L-Cysteinyl-tRNA(Cys) + 0.2699 L-Isoleucyl-tRNA(Ile) + 0.0057 N-Formylmethionyl-tRNA + 0.148 Asn-tRNA(Asn) + 0.1759 L-Phenylalanyl-tRNA(Phe) + 0.0543 L-Tryptophanyl-tRNA(Trp) + 0.3231 L-Lysine-tRNA (Lys) + 0.0002 teichuronic acid (GlcA + GalNac, 45 repeating unit) ⇌ 9.8065 ADP + 9.7921 Phosphate + 0.2724 PPi + 9.8065 H+ + Biomass + 0.1108 tRNA(Tyr) + 0.2669 tRNA(Ala) + 0.193 tRNA(Arg) + 0.148 tRNA(Asn) + 0.148 tRNA(Asp) + 0.0567 tRNA(Cys) + 0.5207 tRNA-Glu + 0.4083 tRNA(Gly) + 0.0817 tRNA(His) + 0.2699 tRNA(Ile) + 0.3464 tRNA(Leu) + 0.3231 tRNA(Lys) + 0.119 tRNA(Met) + 0.1759 tRNA(Phe) + 0.1606 tRNA(Pro) + 0.2162 tRNA(Ser) + 0.1863 tRNA(Thr) + 0.0543 tRNA(Trp) + 0.3067 tRNA(Val) | cytosol | - | peg.26 and peg.72 and peg.83 and peg.84 and peg.85 and peg.89 and peg.90 and peg.91 and peg.92 and peg.94 and peg.95 and peg.108 and peg.144 and peg.153 and peg.154 and peg.155 and peg.156 and peg.157 and peg.158 and peg.159 and peg.160 and peg.161 and peg.162 and peg.163 and peg.164 and peg.165 and peg.166 and peg.167 and peg.168 and peg.169 and peg.170 and peg.171 and peg.172 and peg.175 and peg.176 and peg.177 and peg.178 and peg.179 and peg.181 and peg.198 and peg.199 and peg.200 and peg.238 and peg.240 and peg.264 and peg.265 and peg.320 and peg.336 and peg.375 and peg.376 and peg.377 and peg.431 and peg.432 and peg.438 and peg.440 and peg.447 and peg.449 and peg.457 and peg.459 and peg.464 and peg.479 and MG473 and MG481 and MG522 | -
rxn08857_2: Lysyl-tRNA synthetase | ATP + L-Lysine + H+ + tRNA(Lys) → PPi + AMP + L-Lysine-tRNA (Lys) | cytosol | 6.1.1.6 | peg.138 | -
rxn12642_2: aminopeptidase | H2O + Ala-His ⇌ L-Alanine + L-Histidine | cytosol | 3.4.13.18 | unknown gene | -
rxn12643_2: aminopeptidase | H2O + Ala-Leu ⇌ L-Alanine + L-Leucine | cytosol | 3.4.13.18 | unknown gene | -
rxn12644_2: aminopeptidase | H2O + ala-L-Thr-L ⇌ L-Alanine + L-Threonine | cytosol | - | unknown gene | -
rxn09940_2: L-methionine R-oxide reductase (trdrd) | trdrd + L-methionine R-oxide ⇌ H2O + L-Methionine + trdox | cytosol | - | peg.461 | -
rxn09941_2: L-methionine R-oxide (H2O2) | H2O2 + L-Methionine ⇌ H2O + L-methionine R-oxide | cytosol | - | peg.461 | -
rxn09942_2: L-methionine S-oxide reductase (H2O2) | H2O2 + L-Methionine ⇌ H2O + L-Methionine S-oxide | cytosol | - | peg.424 | -
rxn12638_2: aminopeptidase | H2O + gly-pro-L → Glycine + H+ + L-Proline | cytosol | - | unknown gene | -
rxn00064_2: ATP aminohydrolase | H2O + ATP + H+ → NH3 + ITP | cytosol | 3.5.4.18 | none (spontaneous) | -
rxn08313_2: dATP amine hydrolysis (spontaneous) | H2O + H+ + dATP → NH3 + dITP | cytosol | - | none (spontaneous) | -
rxn05739_2: glycerol-3-phosphate dehydrogenase (menaquinone 7) | Glycerol-3-phosphate + Menaquinone 7 → Glycerone-phosphate + mql7 | cytosol | 1.1.99.5 | peg.267 | -
rxn09562_2: guanylate kinase (GMP:dATP) | dATP + GMP ⇌ GDP + dADP | cytosol | 2.7.4.8 | peg.109 | -
rxn08679_2: GTP amine hydrolysis (spontaneous) | H2O + GTP + H+ → NH3 + XTP | cytosol | - | none (spontaneous) | -
rxn05743_2: inositol catabolic reactions (lumped) | ATP + 2-Inosose → ADP + H+ + Glycerone-phosphate + 3-Oxopropanoate | cytosol | - | peg.23 | -
rxn00558_2: D-Glucose-6-phosphate ketol-isomerase | D-glucose-6-phosphate ⇌ D-fructose-6-phosphate | cytosol | 5.3.1.9 | peg.113 | -
rxn09296_2: hydrogen peroxide reductase (thioredoxin) | H2O2 + trdrd → 2 H2O + trdox | cytosol | 1.11.1.- | peg.126 | -
rxn09310_2: thiazole phosphate synthesis | ATP + L-Tyrosine + L-Cysteine + 1-deoxy-D-xylulose5-phosphate → H2O + CO2 + PPi + AMP + L-Alanine + 4-Methyl-5--2-phosphoethyl-thiazole + 4-Hydroxy-benzylalcohol | cytosol | - | peg.387 | -
rxn05263_2: TECA4S_BS | 30 UDP + 60 H+ + 30 UMP + tcam → 30 H2O + 30 UDP-glucose + 30 UDP-N-acetyl-D-galactosamine | cytosol | - | peg.25 | -
rxn12667_2: UDP-glucosyltransferase (monoglucosyl) | UDP-glucose + 1,2-Diacyl-sn-glycerol ⇌ UDP + H+ + m12dg_BS | cytosol | - | unknown gene | -
rxn12668_2: UDP-glucosyltransferase (diglucosyl) | UDP-glucose + m12dg_BS ⇌ UDP + H+ + d12dg_BS | cytosol | - | unknown gene | -
rxn12669_2: UDP-glucosyltransferase (triglucosyl) | UDP-glucose + d12dg_BS ⇌ UDP + H+ + t12dg_BS | cytosol | - | unknown gene | -
rxn09996_2: teichuronic acid (n=45), unlinked, GalNAc-GlcA repeated | 45 UDPglucuronate + 45 UDP-N-acetyl-D-galactosamine ⇌ 45 UDP + 45 H+ + 45 UMP + teichuronic acid (GlcA + GalNac, 45 repeating unit) | cytosol | - | peg.77 | -